One subsystem of AGORA2 Enterobacter nov ERR2221354, a genome-scale metabolic model of Enterobacter nov ERR2221354, version 2.01: 8 reactions and 7 genes.

1. L-2-Amino-6-oxopimelate conversion to 2,3,4,5-Tetrahydrodipicolinate (spontaneous)
   L-2-Amino-6-oxopimelate → H2O + H+ + 2,3,4,5-Tetrahydrodipicolinate  (cytosol)

2. tetrahydrodipicolinate succinylase, EC 2.3.1.117
   H2O + Succinyl-CoA + 2,3,4,5-Tetrahydrodipicolinate → CoA + N-Succinyl-2-L-amino-6-oxoheptanedioate  (cytosol)
   Genes: ERR2221354.contigs.RAST.CDS.788

3. succinyldiaminopimelate transaminase, EC 2.6.1.17
   2-Oxoglutarate + N-Succinyl-LL-2,6-diaminoheptanedioate ⇌ L-glutamate + N-Succinyl-2-L-amino-6-oxoheptanedioate  (cytosol)
   Genes: ERR2221354.contigs.RAST.CDS.624

4. succinyl-diaminopimelate desuccinylase, EC 3.5.1.18
   H2O + N-Succinyl-LL-2,6-diaminoheptanedioate → LL-2,6-Diaminoheptanedioate + Succinate  (cytosol)
   Genes: ERR2221354.contigs.RAST.CDS.3496

5. diaminopimelate epimerase, EC 5.1.1.7
   LL-2,6-Diaminoheptanedioate ⇌ meso-2,6-Diaminoheptanedioate  (cytosol)
   Genes: ERR2221354.contigs.RAST.CDS.715

6. diaminopimelate decarboxylase, EC 4.1.1.20
   meso-2,6-Diaminoheptanedioate + H+ → CO2 + L-lysine  (cytosol)
   Genes: ERR2221354.contigs.RAST.CDS.1770

7. Lysine 2,3-aminomutase (EC 5.4.3.2)
   L-lysine ⇌ (3S)-3,6-Diaminohexanoate  (cytosol)
   Genes: ERR2221354.contigs.RAST.CDS.2035

8. lysine decarboxylase, EC 4.1.1.18
   H+ + L-lysine → 1,5-Diaminopentane + CO2  (cytosol)
   Genes: ERR2221354.contigs.RAST.CDS.767

Subsystem: Lysine metabolism